78344.0 (lanl/friendlyNets): Streptomycin biosynthesis
Organism: Bifidobacterium pullorum subsp. gallinarum
6 reactions and 5 genes.
The model file names no subsystems; reactions are grouped by the subsystem or pathway that their identifiers have in BiGG, VMH, KEGG or MetaCyc, so a group may be only a fragment of its pathway.

- Glucose-1-phosphate + TTP => PPi + dTDPglucose in the cytosol. dTTP:alpha-D-glucose-1-phosphate thymidylyltransferase (EC 2.7.7.24), encoded by WP_129236784.1.
- dTDPglucose => H2O + dTDP-4-oxo-6-deoxy-D-glucose in the cytosol. dTDPglucose 4,6-hydro-lyase (EC 4.2.1.46), encoded by WP_129236786.1.
- dTDP-4-oxo-6-deoxy-D-glucose <=> dTDP-4-oxo-L-rhamnose in the cytosol. dTDP-4-dehydro-6-deoxy-D-glucose 3,5-epimerase (EC 5.1.3.13), encoded by WP_129236785.1.
- dTDP-rhamnose + NADP <=> NADPH + H+ + dTDP-4-oxo-L-rhamnose in the cytosol. dTDP-6-deoxy-L-mannose:NADP+ 4-oxidoreductase (EC 1.1.1.133), encoded by WP_129236785.1.
- D-glucose-6-phosphate <=> Inositol 3-phosphate in the cytosol. 1D-myo-inositol-3-phosphate lyase (isomerizing) (EC 5.5.1.4), encoded by WP_129238142.1.
- Inositol 3-phosphate + H2O => Phosphate + L-Inositol in the cytosol. 1D-myo-Inositol 3-phosphate phosphohydrolase (EC 3.1.3.25), encoded by WP_129237791.1.

Genes: WP_129236785.1, WP_129236786.1, WP_129236784.1, WP_129237791.1, WP_129238142.1